# Biosynthesis of cofactors - Candidatus Thioglobus autotrophicus
KEGG pathway tho01240
Organism: Candidatus Thioglobus autotrophicus (Prokaryotes > Bacteria > other Gammaproteobacteria > Thioglobus)
Derived from the reference map by orthology, which does not show that the pathway is active here.
Class: Pathway map

Heme biosynthesis, plants and bacteria, glutamate => heme (module M00121, complete in this genome)
1. L-Glutamate => L-Glutamyl-tRNA(Glu). tRNA(Glu) + L-Glutamate + ATP <=> L-Glutamyl-tRNA(Glu) + Diphosphate + AMP (R05578, EC 6.1.1.17). Catalysed by glutamyl-tRNA synthetase: SP60_00310.
2. L-Glutamyl-tRNA(Glu) => (S)-4-Amino-5-oxopentanoate. L-Glutamyl-tRNA(Glu) + NADPH + H+ <=> (S)-4-Amino-5-oxopentanoate + tRNA(Glu) + NADP+ (R04109, EC 1.2.1.70). Catalysed by glutamyl-tRNA reductase: hemA (SP60_06555).
3. (S)-4-Amino-5-oxopentanoate => 5-Aminolevulinate. 5-Aminolevulinate <=> (S)-4-Amino-5-oxopentanoate (R02272, EC 5.4.3.8). Catalysed by glutamate-1-semialdehyde 2,1-aminomutase: SP60_02220, SP60_05530.
4. 5-Aminolevulinate => Porphobilinogen. 2 5-Aminolevulinate <=> Porphobilinogen + 2 H2O (R00036, EC 4.2.1.24). Catalysed by porphobilinogen synthase: SP60_00825.
5. Porphobilinogen => Hydroxymethylbilane. 4 Porphobilinogen + H2O <=> Hydroxymethylbilane + 4 Ammonia (R00084, EC 2.5.1.61). Catalysed by hydroxymethylbilane synthase: SP60_06220.
6. Hydroxymethylbilane => Uroporphyrinogen III. Hydroxymethylbilane <=> Uroporphyrinogen III + H2O (R03165, EC 4.2.1.75). Catalysed by uroporphyrinogen-III synthase: SP60_01780.
7. Uroporphyrinogen III => Coproporphyrinogen III. Uroporphyrinogen III <=> Coproporphyrinogen III + 4 CO2 (R03197, EC 4.1.1.37). Catalysed by uroporphyrinogen decarboxylase: hemE (SP60_03645).
8. Coproporphyrinogen III => Protoporphyrinogen IX. Coproporphyrinogen III + Oxygen <=> Protoporphyrinogen IX + 2 CO2 + 2 H2O (R03220, EC 1.3.3.3). Catalysed by coproporphyrinogen III oxidase: SP60_00190. Alternatively: Coproporphyrinogen III + 2 S-Adenosyl-L-methionine <=> Protoporphyrinogen IX + 2 CO2 + 2 L-Methionine + 2 5'-Deoxyadenosine (R06895, EC 1.3.98.3). Catalysed by oxygen-independent coproporphyrinogen III oxidase: SP60_04235.
9. Protoporphyrinogen IX => Protoporphyrin. Protoporphyrinogen IX + 3 Acceptor <=> Protoporphyrin + 3 Reduced acceptor (R12605, EC 1.3.99.-). Catalysed by protoporphyrinogen IX oxidase: SP60_06320.
10. Protoporphyrin => Heme. Protoporphyrin + Fe2+ <=> Heme + 2 H+ (R00310, EC 4.98.1.1). Catalysed by protoporphyrin/coproporphyrin ferrochelatase: hemH (SP60_04935), hemH (SP60_08135).

Pimeloyl-ACP biosynthesis, BioC-BioH pathway, malonyl-ACP => pimeloyl-ACP (module M00572, complete in this genome)
1. Malonyl-[acyl-carrier protein] => Malonyl-[acp] methyl ester. S-Adenosyl-L-methionine + Malonyl-[acyl-carrier protein] <=> S-Adenosyl-L-homocysteine + Malonyl-[acp] methyl ester (R09543, EC 2.1.1.197). Catalysed by malonyl-CoA O-methyltransferase: SP60_05695.
2. Malonyl-[acp] methyl ester => 3-Ketoglutaryl-[acp] methyl ester. Malonyl-[acp] methyl ester + Malonyl-[acyl-carrier protein] <=> 3-Ketoglutaryl-[acp] methyl ester + CO2 + Acyl-carrier protein (R10115, EC 2.3.1.179, 2.3.1.41). Catalysed by 3-oxoacyl-[acyl-carrier-protein] synthase I: SP60_03445; 3-oxoacyl-[acyl-carrier-protein] synthase II: SP60_07835.
3. 3-Ketoglutaryl-[acp] methyl ester => 3-Hydroxyglutaryl-[acp] methyl ester. 3-Ketoglutaryl-[acp] methyl ester + NADPH + H+ <=> 3-Hydroxyglutaryl-[acp] methyl ester + NADP+ (R10116, EC 1.1.1.100). Catalysed by 3-oxoacyl-[acyl-carrier protein] reductase: fabG (SP60_02625).
4. 3-Hydroxyglutaryl-[acp] methyl ester => Enoylglutaryl-[acp] methyl ester. 3-Hydroxyglutaryl-[acp] methyl ester <=> Enoylglutaryl-[acp] methyl ester + H2O (R10117, EC 4.2.1.59). Catalysed by 3-hydroxyacyl-[acyl-carrier-protein] dehydratase: SP60_07890.
5. Enoylglutaryl-[acp] methyl ester => Glutaryl-[acp] methyl ester. Enoylglutaryl-[acp] methyl ester + NADPH + H+ <=> Glutaryl-[acp] methyl ester + NADP+ (R10118, EC 1.3.1.10). Catalysed by enoyl-[acyl-carrier protein] reductase I: SP60_07125.
6. Glutaryl-[acp] methyl ester => 3-Ketopimeloyl-[acp] methyl ester. Glutaryl-[acp] methyl ester + Malonyl-[acyl-carrier protein] <=> 3-Ketopimeloyl-[acp] methyl ester + CO2 + Acyl-carrier protein (R10119, EC 2.3.1.179, 2.3.1.41). Catalysed by 3-oxoacyl-[acyl-carrier-protein] synthase I: SP60_03445; 3-oxoacyl-[acyl-carrier-protein] synthase II: SP60_07835.
7. 3-Ketopimeloyl-[acp] methyl ester => 3-Hydroxypimeloyl-[acp] methyl ester. 3-Ketopimeloyl-[acp] methyl ester + NADPH + H+ <=> 3-Hydroxypimeloyl-[acp] methyl ester + NADP+ (R10120, EC 1.1.1.100). Catalysed by 3-oxoacyl-[acyl-carrier protein] reductase: fabG.
8. 3-Hydroxypimeloyl-[acp] methyl ester => Enoylpimeloyl-[acp] methyl ester. 3-Hydroxypimeloyl-[acp] methyl ester <=> Enoylpimeloyl-[acp] methyl ester + H2O (R10121, EC 4.2.1.59). Catalysed by 3-hydroxyacyl-[acyl-carrier-protein] dehydratase: SP60_07890.
9. Enoylpimeloyl-[acp] methyl ester => Pimeloyl-[acyl-carrier protein] methyl ester. Enoylpimeloyl-[acp] methyl ester + NADPH + H+ <=> Pimeloyl-[acyl-carrier protein] methyl ester + NADP+ (R10122, EC 1.3.1.10). Catalysed by enoyl-[acyl-carrier protein] reductase I: SP60_07125.
10. Pimeloyl-[acyl-carrier protein] methyl ester => Pimeloyl-[acyl-carrier protein]. Pimeloyl-[acyl-carrier protein] methyl ester + H2O <=> Pimeloyl-[acyl-carrier protein] + Methanol (R09725, EC 3.1.1.85). Catalysed by pimeloyl-[acyl-carrier protein] methyl ester esterase: SP60_01675.

Siroheme biosynthesis, glutamyl-tRNA => siroheme (module M00846, complete in this genome)
1. L-Glutamyl-tRNA(Glu) => (S)-4-Amino-5-oxopentanoate. Reaction R04109 (hemA), as in step 2 of module M00121.
2. (S)-4-Amino-5-oxopentanoate => 5-Aminolevulinate. Reaction R02272 (SP60_02220, SP60_05530), as in step 3 of module M00121.
3. 5-Aminolevulinate => Porphobilinogen. Reaction R00036 (SP60_00825), as in step 4 of module M00121.
4. Porphobilinogen => Hydroxymethylbilane. Reaction R00084 (SP60_06220), as in step 5 of module M00121.
5. Hydroxymethylbilane => Uroporphyrinogen III. Reaction R03165 (SP60_01780), as in step 6 of module M00121.
6. Uroporphyrinogen III => Precorrin 2. 2 S-Adenosyl-L-methionine + Uroporphyrinogen III <=> 2 S-Adenosyl-L-homocysteine + Precorrin 2 (R03194, EC 2.1.1.107). Catalysed by uroporphyrin-III C-methyltransferase / precorrin-2 dehydrogenase / sirohydrochlorin ferrochelatase: SP60_05760.
7. Precorrin 2 => Sirohydrochlorin. Precorrin 2 + NAD+ <=> Sirohydrochlorin + NADH + H+ (R03947, EC 1.3.1.76). Catalysed by uroporphyrin-III C-methyltransferase / precorrin-2 dehydrogenase / sirohydrochlorin ferrochelatase: SP60_05760.
8. Sirohydrochlorin => Siroheme. Siroheme + 2 H+ <=> Fe2+ + Sirohydrochlorin (R02864, EC 4.99.1.4). Catalysed by uroporphyrin-III C-methyltransferase / precorrin-2 dehydrogenase / sirohydrochlorin ferrochelatase: SP60_05760; sirohydrochlorin ferrochelatase: SP60_04915.

Pyrimidine ribonucleotide biosynthesis, UMP => UDP/UTP,CDP/CTP (module M00052, complete in this genome)
1. UMP <=> UDP. ATP + UMP <=> ADP + UDP (R00158, EC 2.7.4.22). Catalysed by uridylate kinase: SP60_05720.
2. UDP <=> UTP. ATP + UDP <=> ADP + UTP (R00156, EC 2.7.4.6). Catalysed by nucleoside-diphosphate kinase: SP60_01070.
3. UTP => CTP. ATP + UTP + Ammonia <=> ADP + Orthophosphate + CTP (R00571, EC 6.3.4.2). Catalysed by CTP synthase: pyrG (SP60_06995). Alternatively: ATP + UTP + L-Glutamine + H2O <=> ADP + Orthophosphate + CTP + L-Glutamate (R00573, EC 6.3.4.2). Catalysed by CTP synthase: pyrG.
4. CTP <=> CDP. ATP + CDP <=> ADP + CTP (R00570, EC 2.7.4.6). Catalysed by nucleoside-diphosphate kinase: SP60_01070.

NAD biosynthesis, aspartate => quinolinate => NAD (module M00115, complete in this genome)
1. L-Aspartate => Iminoaspartate. L-Aspartate + Oxygen <=> Iminoaspartate + Hydrogen peroxide (R00481, EC 1.4.3.16). Catalysed by L-aspartate oxidase: SP60_03120.
2. Iminoaspartate => Quinolinate. Quinolinate + 2 H2O + Orthophosphate <=> Iminoaspartate + Glycerone phosphate (R04292, EC 2.5.1.72). Catalysed by quinolinate synthase: SP60_00995.
3. Quinolinate => Nicotinate D-ribonucleotide. Nicotinate D-ribonucleotide + Diphosphate + CO2 <=> Quinolinate + 5-Phospho-alpha-D-ribose 1-diphosphate (R03348, EC 2.4.2.19). Catalysed by nicotinate-nucleotide pyrophosphorylase (carboxylating): SP60_04715.
4. Nicotinate D-ribonucleotide => Deamino-NAD+. ATP + Nicotinate D-ribonucleotide <=> Diphosphate + Deamino-NAD+ (R03005, EC 2.7.7.18). Catalysed by nicotinate-nucleotide adenylyltransferase: SP60_01375.
5. Deamino-NAD+ => NAD+. ATP + Deamino-NAD+ + L-Glutamine + H2O <=> AMP + Diphosphate + NAD+ + L-Glutamate (R00257, EC 6.3.5.1). Catalysed by NAD+ synthase (glutamine-hydrolysing): SP60_00005.

Coenzyme A biosynthesis, pantothenate => CoA (module M00120, complete in this genome)
1. Pantothenate => D-4'-Phosphopantothenate. ATP + Pantothenate <=> ADP + D-4'-Phosphopantothenate (R03018, EC 2.7.1.33). Catalysed by type III pantothenate kinase: SP60_01295.
2. D-4'-Phosphopantothenate => (R)-4'-Phosphopantothenoyl-L-cysteine. CTP + D-4'-Phosphopantothenate + L-Cysteine <=> CMP + Diphosphate + (R)-4'-Phosphopantothenoyl-L-cysteine (R04231, EC 6.3.2.5). Catalysed by phosphopantothenoylcysteine decarboxylase / phosphopantothenate---cysteine ligase: SP60_06080.
3. (R)-4'-Phosphopantothenoyl-L-cysteine => Pantetheine 4'-phosphate. (R)-4'-Phosphopantothenoyl-L-cysteine <=> Pantetheine 4'-phosphate + CO2 (R03269, EC 4.1.1.36). Catalysed by phosphopantothenoylcysteine decarboxylase / phosphopantothenate---cysteine ligase: SP60_06080.
4. Pantetheine 4'-phosphate => Dephospho-CoA. ATP + Pantetheine 4'-phosphate <=> Diphosphate + Dephospho-CoA (R03035, EC 2.7.7.3). Catalysed by pantetheine-phosphate adenylyltransferase: SP60_01210.
5. Dephospho-CoA => CoA. ATP + Dephospho-CoA <=> ADP + CoA (R00130, EC 2.7.1.24). Catalysed by dephospho-CoA kinase: SP60_04385.

Biotin biosynthesis, pimeloyl-ACP/CoA => biotin (module M00123, complete in this genome)
1. Pimeloyl-[acyl-carrier protein] => 8-Amino-7-oxononanoate. Pimeloyl-[acyl-carrier protein] + L-Alanine <=> 8-Amino-7-oxononanoate + Acyl-carrier protein + CO2 (R10124, EC 2.3.1.47). Catalysed by 8-amino-7-oxononanoate synthase: SP60_01670.
2. New starting compound: Pimeloyl-CoA => 8-Amino-7-oxononanoate. Pimeloyl-CoA + L-Alanine <=> 8-Amino-7-oxononanoate + CoA + CO2 (R03210, EC 2.3.1.47). Catalysed by 8-amino-7-oxononanoate synthase: SP60_01670.
3. 8-Amino-7-oxononanoate => 7,8-Diaminononanoate. S-Adenosyl-L-methionine + 8-Amino-7-oxononanoate <=> S-Adenosyl-4-methylthio-2-oxobutanoate + 7,8-Diaminononanoate (R03231, EC 2.6.1.62). Catalysed by adenosylmethionine---8-amino-7-oxononanoate aminotransferase: SP60_04785.
4. 7,8-Diaminononanoate => Dethiobiotin. ATP + 7,8-Diaminononanoate + CO2 <=> ADP + Orthophosphate + Dethiobiotin (R03182, EC 6.3.3.3). Catalysed by dethiobiotin synthetase: SP60_04050.
5. Dethiobiotin => Biotin. Dethiobiotin + Sulfur donor + 2 S-Adenosyl-L-methionine + 2 e- + 2 H+ <=> Biotin + 2 L-Methionine + 2 5'-Deoxyadenosine (R01078, EC 2.8.1.6). Catalysed by biotin synthase: SP60_00175.

Molybdenum cofactor biosynthesis, GTP => molybdenum cofactor (module M00880, complete in this genome)
1. GTP => (8S)-3',8-Cyclo-7,8-dihydroguanosine 5'-triphosphate. GTP + S-Adenosyl-L-methionine + Reduced acceptor <=> (8S)-3',8-Cyclo-7,8-dihydroguanosine 5'-triphosphate + 5'-Deoxyadenosine + L-Methionine + Acceptor (R09394, EC 4.1.99.22). Catalysed by GTP 3',8-cyclase: SP60_06805.
2. (8S)-3',8-Cyclo-7,8-dihydroguanosine 5'-triphosphate => Precursor Z. (8S)-3',8-Cyclo-7,8-dihydroguanosine 5'-triphosphate + H2O <=> Precursor Z + Diphosphate (R11372, EC 4.6.1.17). Catalysed by cyclic pyranopterin monophosphate synthase: SP60_06810.
3. Precursor Z => Molybdopterin. Precursor Z + 2 Thiocarboxy-[sulfur-carrier protein] <=> Molybdopterin + 2 Sulfur-carrier protein (R09395, EC 2.8.1.12). Catalysed by molybdopterin synthase catalytic subunit: SP60_06830.
4. Molybdopterin => Adenylated molybdopterin. ATP + Molybdopterin <=> Diphosphate + Adenylated molybdopterin (R09726, EC 2.7.7.75). Catalysed by molybdopterin adenylyltransferase: SP60_06760.
5. Adenylated molybdopterin => Molybdoenzyme molybdenum cofactor. Adenylated molybdopterin + Molybdate <=> Molybdoenzyme molybdenum cofactor + AMP + H2O (R09735, EC 2.10.1.1). Catalysed by molybdopterin molybdotransferase: SP60_06815.

Adenine ribonucleotide biosynthesis, IMP => ADP,ATP (module M00049, complete in this genome)
1. IMP => N6-(1,2-Dicarboxyethyl)-AMP. GTP + IMP + L-Aspartate <=> GDP + Orthophosphate + N6-(1,2-Dicarboxyethyl)-AMP (R01135, EC 6.3.4.4). Catalysed by adenylosuccinate synthase: SP60_08020.
2. N6-(1,2-Dicarboxyethyl)-AMP => AMP. N6-(1,2-Dicarboxyethyl)-AMP <=> Fumarate + AMP (R01083, EC 4.3.2.2). Catalysed by adenylosuccinate lyase: SP60_03265.
3. AMP => ADP. ATP + AMP <=> 2 ADP (R00127, EC 2.7.4.3). Catalysed by adenylate kinase: SP60_03835, SP60_04620.
4. ADP => ATP. ATP + NDP <=> ADP + Nucleoside triphosphate (R00331, EC 2.7.4.6). Catalysed by nucleoside-diphosphate kinase: SP60_01070.

Lipoic acid biosynthesis, plants and bacteria, octanoyl-ACP => dihydrolipoyl-E2/H (module M00881, complete in this genome)
1. Octanoyl-[acp] => [Lipoyl-carrier protein E2]-N6-octanoyl-L-lysine. Octanoyl-[acp] + Lipoyl-carrier protein E2 <=> [Lipoyl-carrier protein E2]-N6-octanoyl-L-lysine + Acyl-carrier protein (R12427, EC 2.3.1.181). Catalysed by lipoyl(octanoyl) transferase: SP60_07955.
2. [Lipoyl-carrier protein E2]-N6-octanoyl-L-lysine => Enzyme N6-(dihydrolipoyl)lysine. [Lipoyl-carrier protein E2]-N6-octanoyl-L-lysine + [Fe-S] cluster scaffold protein carrying a [4Fe-4S]2+ cluster + 2 S-Adenosyl-L-methionine + 2 Reduced [2Fe-2S] ferredoxin + 8 H+ <=> Enzyme N6-(dihydrolipoyl)lysine + [Fe-S] cluster scaffold protein + 2 Hydrogen sulfide + 4 Fe2+ + 2 L-Methionine + 2 5'-Deoxyadenosine + 2 Oxidized [2Fe-2S] ferredoxin (R12423, EC 2.8.1.8). Catalysed by lipoyl synthase: SP60_07950.
3. From the substrate of step 1: Octanoyl-[acp] => [Glycine cleavage system H]-N6-octanoyl-L-lysine. Octanoyl-[acp] + Glycine cleavage system H <=> [Glycine cleavage system H]-N6-octanoyl-L-lysine + Acyl-carrier protein (R12428, EC 2.3.1.181). Catalysed by lipoyl(octanoyl) transferase: SP60_07955.
4. [Glycine cleavage system H]-N6-octanoyl-L-lysine => Dihydrolipoylprotein. [Glycine cleavage system H]-N6-octanoyl-L-lysine + [Fe-S] cluster scaffold protein carrying a [4Fe-4S]2+ cluster + 2 S-Adenosyl-L-methionine + 2 Reduced [2Fe-2S] ferredoxin + 8 H+ <=> Dihydrolipoylprotein + [Fe-S] cluster scaffold protein + 2 Hydrogen sulfide + 4 Fe2+ + 2 L-Methionine + 2 5'-Deoxyadenosine + 2 Oxidized [2Fe-2S] ferredoxin (R12424, EC 2.8.1.8). Catalysed by lipoyl synthase: SP60_07950.

Glutathione biosynthesis, glutamate => glutathione (module M00118, complete in this genome)
1. L-Glutamate => gamma-L-Glutamyl-L-cysteine. ATP + L-Glutamate + L-Cysteine <=> ADP + Orthophosphate + gamma-L-Glutamyl-L-cysteine (R00894, EC 6.3.2.2). Catalysed by glutamate---cysteine ligase: SP60_03555.
2. gamma-L-Glutamyl-L-cysteine => Glutathione. ATP + gamma-L-Glutamyl-L-cysteine + Glycine <=> ADP + Orthophosphate + Glutathione (R00497, EC 6.3.2.3). Catalysed by glutathione synthase: SP60_04310.

Riboflavin biosynthesis, plants and bacteria, GTP => riboflavin/FMN/FAD (module M00125, partly present)
1. GTP => 2,5-Diamino-6-(5-phospho-D-ribosylamino)pyrimidin-4(3H)-one. GTP + 4 H2O <=> Formate + 2,5-Diamino-6-(5-phospho-D-ribosylamino)pyrimidin-4(3H)-one + 2 Orthophosphate (R00425, EC 3.5.4.25). Catalysed by 3,4-dihydroxy 2-butanone 4-phosphate synthase / GTP cyclohydrolase II: SP60_00140.
2. 2,5-Diamino-6-(5-phospho-D-ribosylamino)pyrimidin-4(3H)-one => 5-Amino-6-(5'-phosphoribosylamino)uracil. 2,5-Diamino-6-(5-phospho-D-ribosylamino)pyrimidin-4(3H)-one + H2O <=> 5-Amino-6-(5'-phosphoribosylamino)uracil + Ammonia (R03459, EC 3.5.4.26). Catalysed by diaminohydroxyphosphoribosylaminopyrimidine deaminase / 5-amino-6-(5-phosphoribosylamino)uracil reductase: SP60_06085.
3. 5-Amino-6-(5'-phosphoribosylamino)uracil => 5-Amino-6-(5'-phospho-D-ribitylamino)uracil. 5-Amino-6-(5'-phospho-D-ribitylamino)uracil + NADP+ <=> 5-Amino-6-(5'-phosphoribosylamino)uracil + NADPH + H+ (R03458, EC 1.1.1.193). Catalysed by diaminohydroxyphosphoribosylaminopyrimidine deaminase / 5-amino-6-(5-phosphoribosylamino)uracil reductase: SP60_06085.
4. 5-Amino-6-(5'-phospho-D-ribitylamino)uracil => 5-Amino-6-(1-D-ribitylamino)uracil. Reaction R07280. No gene is listed for this step.
5. New starting compound: D-Ribulose 5-phosphate => L-3,4-Dihydroxybutan-2-one 4-phosphate. D-Ribulose 5-phosphate <=> L-3,4-Dihydroxybutan-2-one 4-phosphate + Formate (R07281, EC 4.1.99.12). Catalysed by 3,4-dihydroxy 2-butanone 4-phosphate synthase / GTP cyclohydrolase II: SP60_00140.
6. 5-Amino-6-(1-D-ribitylamino)uracil + L-3,4-Dihydroxybutan-2-one 4-phosphate => 6,7-Dimethyl-8-(D-ribityl)lumazine. 5-Amino-6-(1-D-ribitylamino)uracil + L-3,4-Dihydroxybutan-2-one 4-phosphate <=> 6,7-Dimethyl-8-(D-ribityl)lumazine + 2 H2O + Orthophosphate (R04457, EC 2.5.1.78). Catalysed by 6,7-dimethyl-8-ribityllumazine synthase: ribH (SP60_00135).
7. 6,7-Dimethyl-8-(D-ribityl)lumazine => Riboflavin. 2 6,7-Dimethyl-8-(D-ribityl)lumazine <=> Riboflavin + 5-Amino-6-(1-D-ribitylamino)uracil (R00066, EC 2.5.1.9). Catalysed by riboflavin synthase: SP60_00145.
8. Riboflavin => FMN. ATP + Riboflavin <=> ADP + FMN (R00549, EC 2.7.1.26). Catalysed by riboflavin kinase / FMN adenylyltransferase: SP60_04100.
9. FMN => FAD. ATP + FMN <=> Diphosphate + FAD (R00161, EC 2.7.7.2). Catalysed by riboflavin kinase / FMN adenylyltransferase: SP60_04100.

Ubiquinone biosynthesis, O2-independent, prokaryotes, chorismate (+ polyprenyl-PP) => ubiquinol (module M00989, partly present)
1. Chorismate <=> 4-Hydroxybenzoate. 4-Hydroxybenzoate + Pyruvate <=> Chorismate (R01302, EC 4.1.3.40). Catalysed by chorismate lyase: SP60_02950.
2. 4-Hydroxybenzoate + all-trans-Polyprenyl diphosphate => 4-Hydroxy-3-polyprenylbenzoate. all-trans-Polyprenyl diphosphate + 4-Hydroxybenzoate <=> 4-Hydroxy-3-polyprenylbenzoate + Diphosphate (R05000, EC 2.5.1.39). Catalysed by 4-hydroxybenzoate polyprenyltransferase: ubiA (SP60_04510).
3. 4-Hydroxy-3-polyprenylbenzoate => 2-Polyprenylphenol. 2-Polyprenylphenol + CO2 <=> 4-Hydroxy-3-polyprenylbenzoate (R04985, EC 4.1.1.98). Catalysed by 4-hydroxy-3-polyprenylbenzoate decarboxylase: SP60_00915; flavin prenyltransferase: SP60_05395.
4. 2-Polyprenylphenol => 2-Polyprenyl-6-hydroxyphenol. 2-Polyprenylphenol + Prephenate + Acceptor <=> 2-Polyprenyl-6-hydroxyphenol + Phenylpyruvate + CO2 + Reduced acceptor (R13439, EC 1.97.1.15). Catalysed by 2-(all-trans-polyprenyl)phenol 6-hydroxylase (prephenate) UbiU: SP60_03960; 2-(all-trans-polyprenyl)phenol 6-hydroxylase (prephenate) UbiV: SP60_03955.
5. 2-Polyprenyl-6-hydroxyphenol => 2-Polyprenyl-6-methoxyphenol. 2-Polyprenyl-6-hydroxyphenol + S-Adenosyl-L-methionine <=> 2-Polyprenyl-6-methoxyphenol + S-Adenosyl-L-homocysteine (R08769, EC 2.1.1.222). Catalysed by 2-polyprenyl-6-hydroxyphenyl methylase / 3-demethylubiquinone-9 3-methyltransferase: SP60_07385.
6. 2-Polyprenyl-6-methoxyphenol => 2-Methoxy-6-all-trans-polyprenyl-1,4-benzoquinol. 2-Polyprenyl-6-methoxyphenol + Prephenate + Acceptor <=> 2-Methoxy-6-all-trans-polyprenyl-1,4-benzoquinol + Phenylpyruvate + CO2 + Reduced acceptor (R13440, EC 1.97.1.15). Catalysed by 2-(all-trans-polyprenyl)phenol 6-hydroxylase (prephenate) UbiU: SP60_03960; 2-(all-trans-polyprenyl)phenol 6-hydroxylase (prephenate) UbiV: SP60_03955.
7. 2-Methoxy-6-all-trans-polyprenyl-1,4-benzoquinol => 5-Methoxy-2-methyl-3-(all-trans-polyprenyl)benzene-1,4-diol. S-Adenosyl-L-methionine + 2-Methoxy-6-all-trans-polyprenyl-1,4-benzoquinol <=> S-Adenosyl-L-homocysteine + 5-Methoxy-2-methyl-3-(all-trans-polyprenyl)benzene-1,4-diol (R09737, EC 2.1.1.201). Catalysed by demethylmenaquinone methyltransferase / 2-methoxy-6-polyprenyl-1,4-benzoquinol methylase: ubiE (SP60_03875).
8. 5-Methoxy-2-methyl-3-(all-trans-polyprenyl)benzene-1,4-diol => 3-Demethylubiquinol. 5-Methoxy-2-methyl-3-(all-trans-polyprenyl)benzene-1,4-diol + Prephenate + Acceptor <=> 3-Demethylubiquinol + Phenylpyruvate + CO2 + Reduced acceptor (R13441, EC 1.97.1.15). Catalysed by 2-(all-trans-polyprenyl)phenol 6-hydroxylase (prephenate) UbiU: SP60_03960; 2-(all-trans-polyprenyl)phenol 6-hydroxylase (prephenate) UbiV: SP60_03955.
9. 3-Demethylubiquinol => Ubiquinol. S-Adenosyl-L-methionine + 3-Demethylubiquinol <=> S-Adenosyl-L-homocysteine + Ubiquinol (R12657, EC 2.1.1.64). Catalysed by 2-polyprenyl-6-hydroxyphenyl methylase / 3-demethylubiquinone-9 3-methyltransferase: SP60_07385.

Tetrahydrofolate biosynthesis, mediated by ribA and trpF, GTP => THF (module M00840, partly present)
1. GTP => 2,5-Diamino-6-(5-phospho-D-ribosylamino)pyrimidin-4(3H)-one. Reaction R00425 (SP60_00140), as in step 1 of module M00125.
2. 2,5-Diamino-6-(5-phospho-D-ribosylamino)pyrimidin-4(3H)-one => Dihydroneopterin phosphate. Reaction R11072. No gene is listed for this step.
3. Dihydroneopterin phosphate => 7,8-Dihydroneopterin. Reaction R04621. No gene is listed for this step.
4. 7,8-Dihydroneopterin => 6-(Hydroxymethyl)-7,8-dihydropterin. 7,8-Dihydroneopterin <=> Glycolaldehyde + 6-(Hydroxymethyl)-7,8-dihydropterin (R03504, EC 4.1.2.25). Catalysed by 7,8-dihydroneopterin aldolase/epimerase/oxygenase: SP60_03080.
5. 6-(Hydroxymethyl)-7,8-dihydropterin => 6-Hydroxymethyl-7,8-dihydropterin diphosphate. ATP + 6-(Hydroxymethyl)-7,8-dihydropterin <=> AMP + 6-Hydroxymethyl-7,8-dihydropterin diphosphate (R03503, EC 2.7.6.3). Catalysed by 2-amino-4-hydroxy-6-hydroxymethyldihydropteridine diphosphokinase: SP60_00790, SP60_03075.
6. From the product of step 4: 6-(Hydroxymethyl)-7,8-dihydropterin => Dihydropteroate. 6-(Hydroxymethyl)-7,8-dihydropterin + 4-Aminobenzoate <=> Dihydropteroate + H2O (R03066, EC 2.5.1.15). Catalysed by dihydropteroate synthase: folP (SP60_05055).
7. From the product of step 5: 6-Hydroxymethyl-7,8-dihydropterin diphosphate => Dihydropteroate. 6-Hydroxymethyl-7,8-dihydropterin diphosphate + 4-Aminobenzoate <=> Diphosphate + Dihydropteroate (R03067, EC 2.5.1.15). Catalysed by dihydropteroate synthase: folP.
8. Dihydropteroate => Dihydrofolate. ATP + Dihydropteroate + L-Glutamate <=> ADP + Orthophosphate + Dihydrofolate (R02237, EC 6.3.2.12, 6.3.2.17). Catalysed by dihydrofolate synthase / folylpolyglutamate synthase: SP60_03420.
9. Dihydrofolate <=> Tetrahydrofolate. Tetrahydrofolate + NAD+ <=> Dihydrofolate + NADH + H+ (R00936, EC 1.5.1.3). Catalysed by dihydrofolate reductase: SP60_03585. Alternatively: Tetrahydrofolate + NADP+ <=> Dihydrofolate + NADPH + H+ (R00939, EC 1.5.1.3). Catalysed by dihydrofolate reductase: SP60_03585.

De novo pyrimidine biosynthesis, glutamine (+ PRPP) => UMP (module M00051, partly present)
1. L-Glutamine => Carbamoyl phosphate. 2 ATP + L-Glutamine + HCO3- + H2O <=> 2 ADP + Orthophosphate + L-Glutamate + Carbamoyl phosphate (R00575, EC 6.3.5.5). Catalysed by carbamoyl-phosphate synthase large subunit: carB (SP60_01920); carbamoyl-phosphate synthase small subunit: SP60_01930.
2. Carbamoyl phosphate => N-Carbamoyl-L-aspartate. Carbamoyl phosphate + L-Aspartate <=> Orthophosphate + N-Carbamoyl-L-aspartate (R01397, EC 2.1.3.2). Catalysed by aspartate carbamoyltransferase catalytic subunit: pyrB (SP60_04280).
3. N-Carbamoyl-L-aspartate => (S)-Dihydroorotate. (S)-Dihydroorotate + H2O <=> N-Carbamoyl-L-aspartate (R01993, EC 3.5.2.3). Catalysed by dihydroorotase: SP60_04095.
4. (S)-Dihydroorotate => Orotate. (S)-Dihydroorotate + NAD+ <=> Orotate + H+ + NADH (R01869, EC 1.3.1.14). Catalysed by dihydroorotate dehydrogenase electron transfer subunit: SP60_05585; dihydroorotate dehydrogenase (NAD+) catalytic subunit: SP60_04045.
5. Orotate + 5-Phospho-alpha-D-ribose 1-diphosphate => Orotidine 5'-phosphate. Orotidine 5'-phosphate + Diphosphate <=> Orotate + 5-Phospho-alpha-D-ribose 1-diphosphate (R01870, EC 2.4.2.10). Catalysed by orotate phosphoribosyltransferase: pyrE (SP60_03400).
6. Orotidine 5'-phosphate => UMP. Orotidine 5'-phosphate <=> UMP + CO2 (R00965, EC 4.1.1.23). Catalysed by orotidine-5'-phosphate decarboxylase: SP60_00610.

Pyridoxal phosphate biosynthesis, erythrose-4P => pyridoxal-P (module M00124, partly present)
1. D-Erythrose 4-phosphate <=> 4-Phospho-D-erythronate. Reaction R01825. No gene is listed for this step.
2. 4-Phospho-D-erythronate <=> 2-Oxo-3-hydroxy-4-phosphobutanoate. 4-Phospho-D-erythronate + NAD+ <=> 2-Oxo-3-hydroxy-4-phosphobutanoate + NADH + H+ (R04210, EC 1.1.1.290). Catalysed by erythronate-4-phosphate dehydrogenase: SP60_06845.
3. 2-Oxo-3-hydroxy-4-phosphobutanoate <=> O-Phospho-4-hydroxy-L-threonine. O-Phospho-4-hydroxy-L-threonine + 2-Oxoglutarate <=> 2-Oxo-3-hydroxy-4-phosphobutanoate + L-Glutamate (R05085, EC 2.6.1.52). Catalysed by phosphoserine aminotransferase: SP60_07260.
4. O-Phospho-4-hydroxy-L-threonine => 2-Amino-3-oxo-4-phosphonooxybutyrate. O-Phospho-4-hydroxy-L-threonine + NAD+ <=> 2-Amino-3-oxo-4-phosphonooxybutyrate + NADH + H+ (R05681, EC 1.1.1.262). Catalysed by 4-hydroxythreonine-4-phosphate dehydrogenase: pdxA (SP60_07935).
5. 2-Amino-3-oxo-4-phosphonooxybutyrate => 3-Amino-2-oxopropyl phosphate. 2-Amino-3-oxo-4-phosphonooxybutyrate <=> 3-Amino-2-oxopropyl phosphate + CO2 (R07406, EC 1.1.1.262). Catalysed by 4-hydroxythreonine-4-phosphate dehydrogenase: pdxA.
6. 3-Amino-2-oxopropyl phosphate => Pyridoxine phosphate. 3-Amino-2-oxopropyl phosphate + 1-Deoxy-D-xylulose 5-phosphate <=> Pyridoxine phosphate + Orthophosphate + 2 H2O (R05838, EC 2.6.99.2). Catalysed by pyridoxine 5-phosphate synthase: SP60_07370.
7. Pyridoxine phosphate => Pyridoxal phosphate. Pyridoxine phosphate + Oxygen <=> Hydrogen peroxide + Pyridoxal phosphate (R00278, EC 1.4.3.5). Catalysed by pyridoxamine 5'-phosphate oxidase: SP60_00570.

Thiamine biosynthesis, prokaryotes, AIR (+ DXP/glycine) => TMP/TPP (module M00895, partly present)
1. Sulfur-carrier protein => Adenylyl-[sulfur-carrier protein]. Reaction R07459. No gene is listed for this step.
2. Adenylyl-[sulfur-carrier protein] => Thiocarboxy-[sulfur-carrier protein]. Reaction R07461. No gene is listed for this step.
3. New starting compound: Glycine => Iminoglycine. Glycine + Oxygen <=> Iminoglycine + Hydrogen peroxide (R07463, EC 1.4.3.19). Catalysed by glycine oxidase: SP60_07140.
4. 1-Deoxy-D-xylulose 5-phosphate + Iminoglycine + Thiocarboxy-[sulfur-carrier protein] => 2-[(2R,5Z)-2-Carboxy-4-methylthiazol-5(2H)-ylidene]ethyl phosphate. 1-Deoxy-D-xylulose 5-phosphate + Iminoglycine + Thiocarboxy-[sulfur-carrier protein] <=> 2-[(2R,5Z)-2-Carboxy-4-methylthiazol-5(2H)-ylidene]ethyl phosphate + Sulfur-carrier protein + 2 H2O (R10247, EC 2.8.1.10). Catalysed by thiazole synthase: SP60_01655.
5. 2-[(2R,5Z)-2-Carboxy-4-methylthiazol-5(2H)-ylidene]ethyl phosphate => 2-(2-Carboxy-4-methylthiazol-5-yl)ethyl phosphate. Reaction R09977. No gene is listed for this step.
6. New starting compound: Aminoimidazole ribotide => 4-Amino-2-methyl-5-(phosphooxymethyl)pyrimidine. Aminoimidazole ribotide + S-Adenosyl-L-methionine <=> 4-Amino-2-methyl-5-(phosphooxymethyl)pyrimidine + 5'-Deoxyadenosine + L-Methionine + Formate + CO (R03472, EC 4.1.99.17). Catalysed by phosphomethylpyrimidine synthase: SP60_00820.
7. 4-Amino-2-methyl-5-(phosphooxymethyl)pyrimidine => 4-Amino-5-hydroxymethyl-2-methylpyrimidine diphosphate. ATP + 4-Amino-2-methyl-5-(phosphooxymethyl)pyrimidine <=> ADP + 4-Amino-5-hydroxymethyl-2-methylpyrimidine diphosphate (R04509, EC 2.7.4.7). Catalysed by hydroxymethylpyrimidine/phosphomethylpyrimidine kinase: SP60_03065.
8. 4-Amino-5-hydroxymethyl-2-methylpyrimidine diphosphate + 2-(2-Carboxy-4-methylthiazol-5-yl)ethyl phosphate => Thiamin monophosphate. 4-Amino-5-hydroxymethyl-2-methylpyrimidine diphosphate + 2-(2-Carboxy-4-methylthiazol-5-yl)ethyl phosphate <=> Thiamin monophosphate + Diphosphate + CO2 (R10712, EC 2.5.1.3). Catalysed by thiamine-phosphate pyrophosphorylase: SP60_04560.
9. Thiamin monophosphate => Thiamin diphosphate. ATP + Thiamin monophosphate <=> ADP + Thiamin diphosphate (R00617, EC 2.7.4.16). Catalysed by thiamine-monophosphate kinase: SP60_00765.

Pantothenate biosynthesis, valine/L-aspartate => pantothenate (module M00119, partly present)
1. L-Valine <=> 3-Methyl-2-oxobutanoic acid. L-Valine + 2-Oxoglutarate <=> 3-Methyl-2-oxobutanoic acid + L-Glutamate (R01214, EC 2.6.1.42). Catalysed by branched-chain amino acid aminotransferase: SP60_07605.
2. 3-Methyl-2-oxobutanoic acid => 2-Dehydropantoate. 5,10-Methylenetetrahydrofolate + 3-Methyl-2-oxobutanoic acid + H2O <=> Tetrahydrofolate + 2-Dehydropantoate (R01226, EC 2.1.2.11). Catalysed by 3-methyl-2-oxobutanoate hydroxymethyltransferase: panB (SP60_00785).
3. 2-Dehydropantoate => (R)-Pantoate. Reaction R02472. No gene is listed for this step.
4. New starting compound: L-Aspartate => beta-Alanine. L-Aspartate <=> beta-Alanine + CO2 (R00489, EC 4.1.1.11). Catalysed by aspartate 1-decarboxylase: SP60_01740.
5. (R)-Pantoate + beta-Alanine => Pantothenate. ATP + (R)-Pantoate + beta-Alanine <=> AMP + Diphosphate + Pantothenate (R02473, EC 6.3.2.1). Catalysed by pantoate--beta-alanine ligase: SP60_00780.

C1-unit interconversion, prokaryotes (module M00140, partly present)
1. Tetrahydrofolate => 5,10-Methylenetetrahydrofolate. 5,10-Methylenetetrahydrofolate + Glycine + H2O <=> Tetrahydrofolate + L-Serine (R00945, EC 2.1.2.1). Catalysed by glycine hydroxymethyltransferase: glyA (SP60_07220).
2. 5,10-Methylenetetrahydrofolate <=> 5,10-Methenyltetrahydrofolate. 5,10-Methylenetetrahydrofolate + NADP+ <=> 5,10-Methenyltetrahydrofolate + NADPH (R01220, EC 1.5.1.5). Catalysed by methylenetetrahydrofolate dehydrogenase (NADP+) / methenyltetrahydrofolate cyclohydrolase: SP60_01710.
3. 5,10-Methenyltetrahydrofolate <=> 10-Formyltetrahydrofolate. 5,10-Methenyltetrahydrofolate + H2O <=> 10-Formyltetrahydrofolate + H+ (R01655, EC 3.5.4.9). Catalysed by methylenetetrahydrofolate dehydrogenase (NADP+) / methenyltetrahydrofolate cyclohydrolase: SP60_01710.
4. 10-Formyltetrahydrofolate => Tetrahydrofolate. Reaction R00943. No gene is listed for this step.

Further reactions
- Cobyrinate => Cob(II)yrinate a,c diamide. Cobyrinate + 2 L-Glutamine + 2 ATP + 2 H2O <=> Cob(II)yrinate a,c diamide + 2 L-Glutamate + 2 ADP + 2 Orthophosphate (R05815, EC 6.3.5.11). Catalysed by cobyrinic acid a,c-diamide synthase: SP60_01810.
- Hydrogenobyrinate => Hydrogenobyrinate a,c diamide. Hydrogenobyrinate + 2 L-Glutamine + 2 ATP + 2 H2O <=> Hydrogenobyrinate a,c diamide + 2 Orthophosphate + 2 L-Glutamate + 2 ADP (R05224, EC 6.3.5.9). Catalysed by cobyrinic acid a,c-diamide synthase: SP60_01810.
- 1,4-Dihydroxy-2-naphthoate + all-trans-Polyprenyl diphosphate => Demethylmenaquinol. all-trans-Polyprenyl diphosphate + 1,4-Dihydroxy-2-naphthoate <=> Demethylmenaquinol + Diphosphate + CO2 (R10757, EC 2.5.1.74). Catalysed by 1,4-dihydroxy-2-naphthoate polyprenyltransferase: SP60_00115.
- Demethylmenaquinol => Menaquinol. Demethylmenaquinol + S-Adenosyl-L-methionine <=> Menaquinol + S-Adenosyl-L-homocysteine (R09736, EC 2.1.1.163). Catalysed by demethylmenaquinone methyltransferase / 2-methoxy-6-polyprenyl-1,4-benzoquinol methylase: ubiE.
- 2-Polyprenylphenol => 2-Polyprenyl-6-hydroxyphenol. 2-Polyprenylphenol + NADPH + H+ + Oxygen <=> 2-Polyprenyl-6-hydroxyphenol + NADP+ + H2O (R08768, EC 1.14.13.240). Catalysed by 2-polyprenylphenol 6-hydroxylase: SP60_03185.
- Cob(II)yrinate a,c diamide => Adenosyl cobyrinate a,c diamide. 2 ATP + 2 Cob(II)yrinate a,c diamide + [Reduced NADPH---hemoprotein reductase] <=> 2 Triphosphate + 2 Adenosyl cobyrinate a,c diamide + [Oxidized NADPH---hemoprotein reductase] (R12184, EC 2.5.1.17). Catalysed by cob(I)alamin adenosyltransferase: SP60_07245.
- Coproporphyrin III => Fe-coproporphyrin III. Fe-coproporphyrin III + 2 H+ <=> Coproporphyrin III + Fe2+ (R11329, EC 4.99.1.9). Catalysed by protoporphyrin/coproporphyrin ferrochelatase: hemH.
- D-Glucose 1-phosphate => UDP-glucose. UTP + D-Glucose 1-phosphate <=> Diphosphate + UDP-glucose (R00289, EC 2.7.7.9). Catalysed by UTP--glucose-1-phosphate uridylyltransferase: SP60_01985.
- UDP-glucose => UDP-glucuronate. UDP-glucose + H2O + 2 NAD+ <=> UDP-glucuronate + 2 NADH + 2 H+ (R00286, EC 1.1.1.22). Catalysed by UDPglucose 6-dehydrogenase: SP60_02565.
- 8-Amino-7-(carboxyamino)nonanoate => Dethiobiotin. 8-Amino-7-(carboxyamino)nonanoate + ATP <=> Dethiobiotin + ADP + Orthophosphate (R12934, EC 6.3.3.3). Catalysed by dethiobiotin synthetase: SP60_04050.
- GTP => 7,8-Dihydroneopterin 3'-triphosphate. GTP + H2O <=> 7,8-Dihydroneopterin 3'-triphosphate + Formate (R00424, EC 3.5.4.16). Catalysed by GTP cyclohydrolase IB: SP60_01525.
- 7,8-Dihydroneopterin 3'-triphosphate => 6-Pyruvoyltetrahydropterin. 7,8-Dihydroneopterin 3'-triphosphate <=> 6-Pyruvoyltetrahydropterin + Triphosphate (R04286, EC 4.2.3.12). Catalysed by 6-pyruvoyltetrahydropterin/6-carboxytetrahydropterin synthase: SP60_01530.
- 4-Methyl-5-(2-phosphooxyethyl)thiazole + 4-Amino-5-hydroxymethyl-2-methylpyrimidine diphosphate => Thiamin monophosphate. 4-Amino-5-hydroxymethyl-2-methylpyrimidine diphosphate + 4-Methyl-5-(2-phosphooxyethyl)thiazole <=> Diphosphate + Thiamin monophosphate (R03223, EC 2.5.1.3). Catalysed by thiamine-phosphate pyrophosphorylase: SP60_04560.
- NAD+ => NADP+. ATP + NAD+ <=> ADP + NADP+ (R00104, EC 2.7.1.23). Catalysed by NAD+ kinase: SP60_03810.
- Dihydrofolate <=> Folate. Dihydrofolate + NAD+ <=> Folate + NADH + H+ (R02235, EC 1.5.1.3). Catalysed by dihydrofolate reductase: SP60_03585.
- Folate => Tetrahydrofolate. Tetrahydrofolate + 2 NAD+ <=> Folate + 2 NADH + 2 H+ (R00937, EC 1.5.1.3). Catalysed by dihydrofolate reductase: SP60_03585.
- Tetrahydrofolate <=> THF-L-glutamate. ATP + Tetrahydrofolate + L-Glutamate <=> ADP + Orthophosphate + THF-L-glutamate (R00942, EC 6.3.2.17). Catalysed by dihydrofolate synthase / folylpolyglutamate synthase: SP60_03420.
- Folate => Tetrahydrofolate. Tetrahydrofolate + 2 NADP+ <=> Folate + 2 NADPH + 2 H+ (R00940, EC 1.5.1.3). Catalysed by dihydrofolate reductase: SP60_03585.
- Dihydrofolate <=> Folate. Dihydrofolate + NADP+ <=> Folate + NADPH + H+ (R02236, EC 1.5.1.3). Catalysed by dihydrofolate reductase: SP60_03585.
- UDP-glucuronate <=> UDP-D-galacturonate (R01385, EC 5.1.3.6). Catalysed by UDP-glucuronate 4-epimerase: SP60_02560.
- 4-Amino-5-hydroxymethyl-2-methylpyrimidine => 4-Amino-2-methyl-5-(phosphooxymethyl)pyrimidine. ATP + 4-Amino-5-hydroxymethyl-2-methylpyrimidine <=> ADP + 4-Amino-2-methyl-5-(phosphooxymethyl)pyrimidine (R03471, EC 2.7.1.49). Catalysed by hydroxymethylpyrimidine/phosphomethylpyrimidine kinase: SP60_03065.
- Enzyme N6-(dihydrolipoyl)lysine <=> Enzyme N6-(lipoyl)lysine. Enzyme N6-(dihydrolipoyl)lysine + NAD+ <=> Enzyme N6-(lipoyl)lysine + NADH + H+ (R07618, EC 1.8.1.4). Catalysed by dihydrolipoyl dehydrogenase: SP60_03105.
- L-Methionine => S-Adenosyl-L-methionine. Orthophosphate + Diphosphate + S-Adenosyl-L-methionine <=> ATP + L-Methionine + H2O (R00177, EC 2.5.1.6). Catalysed by S-adenosylmethionine synthetase: SP60_06520.
- Cob(I)alamin => Cobamide coenzyme. ATP + Cob(I)alamin <=> Triphosphate + Cobamide coenzyme (R01492, EC 2.5.1.17). Catalysed by cob(I)alamin adenosyltransferase: SP60_07245.
- Biopterin => Tetrahydrobiopterin. Tetrahydrobiopterin + 2 NADP+ <=> Biopterin + 2 NADPH + 2 H+ (R01812, EC 1.5.1.33). Catalysed by pteridine reductase: SP60_00555.
- L-Cysteine => [Enzyme]-S-sulfanylcysteine. [Enzyme]-cysteine + L-Cysteine <=> [Enzyme]-S-sulfanylcysteine + L-Alanine (R07460, EC 2.8.1.7). Catalysed by cysteine desulfurase: SP60_07650.
- Biopterin => 7,8-Dihydrobiopterin. 7,8-Dihydrobiopterin + NADP+ <=> Biopterin + NADPH + H+ (R12644, EC 1.5.1.33). Catalysed by pteridine reductase: SP60_00555.
- 7,8-Dihydrobiopterin => Tetrahydrobiopterin. Tetrahydrobiopterin + NADP+ <=> 7,8-Dihydrobiopterin + NADPH + H+ (R11765, EC 1.5.1.3, 1.5.1.33). Catalysed by dihydrofolate reductase: SP60_03585; pteridine reductase: SP60_00555.
- THF-polyglutamate <=> THF-polyglutamate. ATP + THF-polyglutamate(n) + L-Glutamate <=> ADP + Orthophosphate + THF-polyglutamate(n+1) (R04241, EC 6.3.2.17). Catalysed by dihydrofolate synthase / folylpolyglutamate synthase: SP60_03420.

Modules complete in this genome
- Adenine ribonucleotide biosynthesis, IMP => ADP,ATP (M00049)
- Pyrimidine ribonucleotide biosynthesis, UMP => UDP/UTP,CDP/CTP (M00052)
- NAD biosynthesis, aspartate => quinolinate => NAD (M00115)
- Glutathione biosynthesis, glutamate => glutathione (M00118)
- Coenzyme A biosynthesis, pantothenate => CoA (M00120)
- Heme biosynthesis, plants and bacteria, glutamate => heme (M00121)
- Biotin biosynthesis, pimeloyl-ACP/CoA => biotin (M00123)
- Pimeloyl-ACP biosynthesis, BioC-BioH pathway, malonyl-ACP => pimeloyl-ACP (M00572)
- Siroheme biosynthesis, glutamyl-tRNA => siroheme (M00846)
- Lipoic acid biosynthesis, plants and bacteria, octanoyl-ACP => dihydrolipoyl-E2/H (M00881)
- Molybdenum cofactor biosynthesis, GTP => molybdenum cofactor (M00880)
